Pathway: ABC transporters - Escherichia coli O18:K1:H7 UTI89 (UPEC)
KEGG pathway eci02010
Organism: Escherichia coli O18:K1:H7 UTI89 (UPEC) (Prokaryotes > Bacteria > Enterobacteria > Escherichia)
Genes are placed on KEGG's reference pathway by orthology. The organism may not use every step.
Class: Environmental Information Processing > Membrane transport

The ATP-binding cassette (ABC) transporters form one of the largest known protein families, and are widespread in bacteria, archaea, and eukaryotes. They couple ATP hydrolysis to active transport of a wide variety of substrates such as ions, sugars, lipids, sterols, peptides, proteins, and drugs. The structure of a prokaryotic ABC transporter usually consists of three components; typically two integral membrane proteins each having six transmembrane segments, two peripheral proteins that bind and hydrolyze ATP, and a periplasmic (or lipoprotein) substrate-binding protein. Many of the genes for the three components form operons as in fact observed in many bacterial and archaeal genomes. On the other hand, in a typical eukaryotic ABC transporter, the membrane spanning protein and the ATP-binding protein are fused, forming a multi-domain protein with the membrane-spanning domain (MSD) and the nucleotide-binding domain (NBD).

Interactions and regulation (reference wiring, genes placed by orthology)
- Key: -> activation, -| inhibition, => induced expression, =| repressed expression, --- binding, -+- dissociation, ..> indirect effect, -/- lost interaction, ... state change.
- Sulfate/Thiosulfate is linked to the complex of cysA + cysW + cysU + cysP (relation type not given)
- Orthophosphate is linked to the complex of pstB + pstA + pstC + pstS (relation type not given)
- L-Lysine/L-Arginine/L-Ornithine is linked to the complex of argT + hisQ + hisM + hisP (relation type not given)
- L-Glutamine is linked to the complex of glnQ + glnP + glnH (relation type not given)
- Orthophosphoric monoester is linked to the complex of phnC + phnE + phnD (relation type not given)
- L-Histidine is linked to the complex of hisP + hisQ + hisM + hisJ (relation type not given)
- Taurine is linked to the complex of tauB + tauC + tauA (relation type not given)
- Alkanesulfonate is linked to the complex of ycbE + ycbM + ycbO (relation type not given)
- L-Arginine is linked to the complex of artP + artQ + artM + artI + artJ (relation type not given)
- L-Glutamate/L-Aspartate is linked to the complex of gltL + gltJ + gltK + ybeJ (relation type not given)
- Spermidine/Putrescine is linked to the complex of potA + potB + potC + potD (relation type not given)
- Thiamine is linked to the complex of thiQ + thiP + tbpA (relation type not given)
- Molybdate is linked to the complex of modF + modC + modB + modA (relation type not given)
- L-Cystine is linked to the complex of yecC + yecS + fliY (relation type not given)
- L-Amino acid is linked to the complex of yhdZ + yhdY + yhdX + yhdW (relation type not given)
- Putrescine is linked to the complex of potI + potG + potF + potH (relation type not given)
- Maltose/Maltodextrin is linked to the complex of malK/ycjV + malG + malF + malE (relation type not given)
- Betaine/Choline/L-Proline is linked to the complex of proV + proW + proX (relation type not given)
- Betaine/Choline/L-Proline is linked to the complex of yehX + yehW/yehY + yehZ (relation type not given)
- Galactose oligosaccharide/Cyclomaltodextrin/Maltodextrin is linked to malK/ycjV (relation type not given)
- L-Valine/L-Leucine/L-Isoleucine is linked to the complex of livF + livG + livM + livH + livK/livJ (relation type not given)
- Melibiose/Raffinose/Isomaltotriose is linked to ycjV (relation type not given)
- Mannitol/D-Sorbitol is linked to malK/ycjV (relation type not given)
- D-Methionine is linked to the complex of metN + metI + metQ/nlpA (relation type not given)
- Sucrose/Maltose/alpha,alpha-Trehalose is linked to ycjV (relation type not given)
- Oligopeptide is linked to the complex of oppF + oppD + oppC + oppB + oppA/mppA (relation type not given)
- Dipeptide/Heme/5-Aminolevulinate is linked to the complex of dppF + dppD + dppC + dppB + dppA (relation type not given)
- alpha,alpha-Trehalose/Maltose is linked to malK (relation type not given)
- Glutathione is linked to the complex of UTI89_C0832 [gsiA] + UTI89_C0835 [gsiD] + yliC + UTI89_C0833 [gsiB] (relation type not given)
- Nickel(2+) is linked to the complex of nikE + nikD + nikC + nikB + nikA (relation type not given)
- Cellobiose is linked to ycjV (relation type not given)
- alpha-1,5-L-Arabinobiose/alpha-1,5-L-Arabinotriose/alpha-1,5-L-Arabinotetraose is linked to ycjV (relation type not given)
- Chitobiose is linked to ycjV (relation type not given)
- Phospholipid is linked to the complex of yrbF + yrbE + yrbC + yrbD + yrbB (relation type not given)
- D-Glucose/D-Mannose is linked to ycjV (relation type not given)
- L-Arabinose is linked to the complex of araG + araH + araF (relation type not given)
- Methyl beta-D-galactoside is linked to the complex of mglA + mglC + mglB (relation type not given)
- D-Xylose is linked to the complex of xylG + xylH + xylF (relation type not given)
- AI-2/D-Ribose/D-Xylose is linked to the complex of rbsA/UTI89_C3693 [rbsA] + rbsC/UTI89_C4305 [rbsC] + rbsB/UTI89_C3694 [rbsB] (relation type not given)
- D-Galactofuranose is linked to the complex of ytfQ + ytfR + ytfT/yjfF (relation type not given)
- D-Allose is linked to the complex of alsA + yjcX (relation type not given)
- sn-Glycerol 3-phosphate is linked to the complex of ugpC + ugpE + ugpA + ugpB (relation type not given)

Genes
- cysP (UTI89_C2758): thiosulfate binding protein [K02048]
- sbp (UTI89_C4501): sulfate-binding protein precursor [K23163]
- cysU (UTI89_C2757): sulfate transport system permease protein CysT [K02046]
- cysW (UTI89_C2756): ABC-type sulfate transport system permease component [K02047]
- cysA (UTI89_C2755): sulfate transport ATP-binding protein CysA [K02045; EC 7.3.2.3]
- tauA (UTI89_C0384): taurine-binding periplasmic protein precursor [K15551]
- tauC (UTI89_C0386): taurine transport system permease protein TauC [K15552]
- tauB (UTI89_C0385): taurine transport ATP-binding protein TauB [K10831; EC 7.6.2.7]
- ycbO (UTI89_C1008): putative aliphatic sulfonates binding protein precursor [K15553]
- ycbM (UTI89_C1006): putative aliphatic sulfonates transport permease protein ssuC [K15554]
- ycbE (UTI89_C1005): putative aliphatic sulfonates transport ATP-binding protein ssuB [K15555; EC 7.6.2.14]
- modA (UTI89_C0761): molybdate-binding periplasmic protein precursor [K02020]
- modB (UTI89_C0762): molybdate transport permease protein [K02018]
- modC (UTI89_C0763): ATP-binding component of molybdate transport [K02017; EC 7.3.2.5]
- modF (UTI89_C0757): putative molybdenum transport ATP-binding protein modF [K05776]
- tbpA (UTI89_C0076): thiamine-binding periplasmic protein precursor [K02064]
- thiP (UTI89_C0075): thiamine transport system permease protein ThiP [K02063]
- thiQ (UTI89_C0074): thiamine transport ATP-binding protein ThiQ [K02062; EC 7.6.2.15]
- potD (UTI89_C1251): spermidine/putrescine-binding periplasmic protein precursor [K11069]
- potC (UTI89_C1252): spermidine/putrescine transport system permease [K11070]
- potB (UTI89_C1253): spermidine-putrescine transport system permease [K11071]
- potA (UTI89_C1254): ATP-binding component of spermidine/putrescine transport [K11072; EC 7.6.2.11]
- potF (UTI89_C0857): putrescine-binding periplasmic protein precursor [K11073]
- potI (UTI89_C0860): putrescine transport system permease protein potI [K11074]
- potH (UTI89_C0859): putrescine transport protein [K11075]
- potG (UTI89_C0858): putrescine transport ATP-binding protein PotG [K11076; EC 7.6.2.16]
- proX (UTI89_C3039): high-affinity glycine betaine - proline transport system protein [K02002]
- proW (UTI89_C3038): high-affinity transport system for glycine betaine and proline [K02001]
- proV (UTI89_C3037): glycine betaine/L-proline transport ATP-binding protein proV [K02000; EC 7.6.2.9]
- yehZ (UTI89_C2404): hypothetical protein YehZ precursor [K05845]
- yehW (UTI89_C2401): putative transport system permease protein [K05846]
- yehY (UTI89_C2403): hypothetical ABC transporter permease protein yehY [K05846]
- yehX (UTI89_C2402): hypothetical ABC transporter ATP-binding protein yehX [K05847; EC 7.6.2.9]
- malE (UTI89_C4604): maltose-binding periplasmic protein precursor [K10108]
- malF (UTI89_C4603): maltose transport system permease protein MalF [K10109]
- malG (UTI89_C4602): maltose transport system permease protein MalG [K10110]
- malK (UTI89_C4605): maltose/maltodextrin transport ATP-binding protein malK [K10111; EC 7.5.2.-]
- ycjV (UTI89_C1589): hypothetical ABC transporter ATP-binding protein ycjV [K10112; EC 7.5.2.-]
- yphF (UTI89_C2867): ABC transporter Periplasmic binding protein YphF precursor [K23545]
- yphD (UTI89_C2865): hypothetical ABC transporter permease protein yphD [K23546]
- yphE (UTI89_C2866): hypothetical ABC transporter ATP-binding protein yphE [K23547]
- yrbC (UTI89_C3628): hypothetical protein [K07323]
- yrbD (UTI89_C3629): hypothetical protein YrbD precursor [K02067]
- yrbE (UTI89_C3630): hypothetical protein [K02066]
- yrbB (UTI89_C3626): hypothetical protein YrbB [K07122]
- yrbF (UTI89_C3631): putative ATP-binding component of a transport system [K02065]
- UTI89_C3694: putative ribose ABC transporter [K10439]
- rbsB (UTI89_C4306): D-ribose-binding periplasmic protein precursor [K10439]
- rbsC (UTI89_C3692): ribose transport system permease protein RbsC [K10440]
- UTI89_C4305: high-affinity ribose transport system permease protein rbsC [K10440]
- UTI89_C3693: ribose transport ATP-binding protein RbsA [K10441; EC 7.5.2.7]
- rbsA (UTI89_C4304): high affinity ribose transport ATP-binding protein rbsA [K10441; EC 7.5.2.7]
- rbsD (UTI89_C4303): high affinity ribose transport protein RbsD [K06726; EC 5.4.99.62]
- araF (UTI89_C2101): L-arabinose-binding periplasmic protein precursor [K10537]
- araH (UTI89_C2099): ABC-type arabinose transport system permease component [K10538]
- araG (UTI89_C2100): L-arabinose transport ATP-binding protein AraG [K10539; EC 7.5.2.12]
- ytfQ (UTI89_C4832): putative LACI-type transcriptional regulator [K23508]
- ytfT (UTI89_C4834): hypothetical ABC transporter permease protein ytfT [K23509]
- yjfF (UTI89_C4835): hypothetical ABC transporter permease protein yjfF [K23509]
- ytfR (UTI89_C4833): putative ATP-binding component of a transport system [K10820; EC 7.5.2.9]
- mglB (UTI89_C2423): galactose-binding transport protein [K10540]
- mglC (UTI89_C2421): galactoside transport system permease protein mglC [K10541]
- mglA (UTI89_C2422): galactoside transport ATP-binding protein MglA [K10542; EC 7.5.2.11]
- xylF (UTI89_C4107): D-xylose-binding periplasmic protein precursor [K10543]
- xylH (UTI89_C4109): putative xylose transport system permease protein xylH [K10544]
- xylG (UTI89_C4108): D-xylose transport ATP-binding protein XylG [K10545; EC 7.5.2.10]
- yjcX (UTI89_C4683): D-allose-binding periplasmic protein precursor [K10549]
- alsA (UTI89_C4682): D-allose transport ATP-binding protein AlsA [K10551; EC 7.5.2.8]
- ugpB (UTI89_C3960): Glycerol-3-phosphate-binding periplasmic protein precursor [K05813]
- ugpA (UTI89_C3959): SN-glycerol-3-phosphate transport system permease protein ugpA [K05814]
- ugpE (UTI89_C3958): SN-glycerol-3-phosphate transport system permease protein ugpE [K05815]
- ugpC (UTI89_C3957): SN-glycerol-3-phosphate transport ATP-binding protein ugpC [K05816; EC 7.6.2.10]
- pstS (UTI89_C4280): phosphate-binding periplasmic protein precursor [K02040]
- pstC (UTI89_C4279): cytoplasmic membrane component of high-affinity phosphate-specific ABC transport system [K02037]
- pstA (UTI89_C4278): phosphate-specific ABC transport system permease protein pstA [K02038]
- pstB (UTI89_C4277): ATP-binding component of high-affinity phosphate-specific ABC transport system [K02036; EC 7.3.2.1]
- phnD (UTI89_C4699): PhnD, subunit of alkylphosphonate ABC transporter [K02044]
- phnE (UTI89_C4698): PhnE, subunit of alkylphosphonate ABC transporter [K02042]
- phnC (UTI89_C4700): PhnC, subunit of alkylphosphonate ABC transporter [K02041; EC 7.3.2.2]
- argT (UTI89_C2594): Lysine-arginine-ornithine-binding periplasmic protein precursor [K10013]
- hisM (UTI89_C2591): histidine transport system membrane protein M [K10015]
- hisQ (UTI89_C2592): histidine transport system permease protein hisQ [K10016]
- hisP (UTI89_C2590): ATP-binding component of histidine transport [K10017; EC 7.4.2.1]
- hisJ (UTI89_C2593): histidine-binding periplasmic protein of high-affinity histidine transport system [K10014]
- glnH (UTI89_C0814): periplasmic glutamine-binding protein; permease [K10036]
- glnP (UTI89_C0813): glutamine transport system permease protein glnP [K10037]
- glnQ (UTI89_C0812): GlnQ protein, subunit of glutamine ABC transporter [K10038; EC 7.4.2.1]
- artJ (UTI89_C0863): arginine-binding periplasmic protein 2 precursor [K09996]
- artI (UTI89_C0866): arginine-binding periplasmic protein 1 precursor [K09997]
- artM (UTI89_C0864): arginine 3rd transport system permease protein [K09998]
- artQ (UTI89_C0865): arginine 3rd transport system permease protein [K09999]
- artP (UTI89_C0867): arginine transport ATP-binding protein ArtP [K10000; EC 7.4.2.1]
- ybeJ (UTI89_C0651): glutamate/aspartate periplasmic binding protein precursor [K10001]
- gltK (UTI89_C0649): glutamate/aspartate transport system permease [K10002]
- gltJ (UTI89_C0650): GltJ, subunit of glutamate ABC transporter [K10003]
- gltL (UTI89_C0648): ATP-binding protein of glutamate/aspartate transport system [K10004; EC 7.4.2.1]
- yhdW (UTI89_C3710): putative periplasmic amino-acid ABC transporter binding protein [K09969]
- yhdX (UTI89_C3711): hypothetical amino-acid ABC transporter permease protein yhdX [K09970]
- yhdY (UTI89_C3712): putative transport system permease protein [K09971]
- yhdZ (UTI89_C3713): hypothetical amino-acid ABC transporter ATP-binding protein yhdZ [K09972; EC 7.4.2.1]
- fliY (UTI89_C2121): cystine-binding periplasmic protein precursor [K02424]
- yecS (UTI89_C2119): putative transport system permease protein [K10009]
- yecC (UTI89_C2118): putative amino acid ABC transporter ATP-binding protein yecC [K10010; EC 7.4.2.1]
- livK (UTI89_C3965): leucine-specific binding protein precursor [K01999]
- livJ (UTI89_C3969): Leu/Ile/Val-binding protein precursor [K01999]
- livH (UTI89_C3964): high-affinity branched-chain amino acid transport system permease protein livH [K01997]
- livM (UTI89_C3963): high-affinity branched-chain amino acid transport system permease protein livM [K01998]
- livG (UTI89_C3962): ATP-binding component of high-affinity branched-chain amino acid transport system [K01995]
- livF (UTI89_C3961): ATP-binding component of leucine transport [K01996]
- metQ (UTI89_C0213): D-methionine-binding transport system MetQ precursor [K02073]
- nlpA (UTI89_C4215): lipoprotein-28 precursor [K02073]
- metI (UTI89_C0214): D-methionine transport system permease MetI [K02072]
- metN (UTI89_C0215): D-methionine transport ATP-binding protein MetN [K02071]
- oppA (UTI89_C1441): periplasmic oligopeptide-binding protein precursor [K15580]
- mppA (UTI89_C1601): periplasmic murein peptide-binding protein precursor [K15580]
- oppB (UTI89_C1442): oligopeptide transport permease protein [K15581]
- oppC (UTI89_C1443): oligopeptide transport system permease protein oppC [K15582]
- oppD (UTI89_C1444): oligopeptide transport ATP-binding protein OppD [K15583]
- oppF (UTI89_C1445): oligopeptide transport ATP-binding protein OppF [K10823]
- dppA (UTI89_C4082): periplasmic dipeptide transport protein precursor [K12368]
- dppB (UTI89_C4081): dipeptide transport system permease protein 1 [K12369]
- dppC (UTI89_C4080): dipeptide transport system permease protein 2 [K12370]
- dppD (UTI89_C4079): dipeptide transport ATP-binding protein DppD [K12371]
- dppF (UTI89_C4078): dipeptide transport ATP-binding protein DppF [K12372]
- sapA (UTI89_C1571): peptide transport periplasmic protein SapA precursor [K19226]
- sapB (UTI89_C1570): peptide transport system permease protein SapB [K19227]
- sapC (UTI89_C1569): peptide transport system permease protein SapC [K19228]
- sapD (UTI89_C1568): putative ATP-binding protein of peptide transport system [K19229]
- sapF (UTI89_C1567): peptide transport system ATP-binding protein sapF [K19230]
- nikA (UTI89_C3993): nickel-binding periplasmic protein precursor [K15584]
- nikB (UTI89_C3994): nickel transport system permease protein NikB [K15585]
- nikC (UTI89_C3995): nickel transport system permease protein NikC [K15586]
- nikD (UTI89_C3996): nickel transport ATP-binding protein NikD [K15587; EC 7.2.2.11]
- nikE (UTI89_C3997): nickel transport ATP-binding protein NikE [K10824; EC 7.2.2.11]
- UTI89_C0833: Heme-binding protein precursor (hemin-binding lipoprotein) [K13889]
- yliC (UTI89_C0834): putative ABC transporter permease protein [K13890]
- UTI89_C0835: putative transport system permease protein [K13891]
- UTI89_C0832: hypothetical ABC transporter ATP-binding protein in bcr 5'region [K13892]
- yejA (UTI89_C2454): hypothetical protein YejA precursor [K13893]

Compounds on the reference map, across all species
Orthophosphate; L-Glutamate; D-Glucose; Heme; Manganese; Glycine; Zinc cation; L-Alanine; L-Lysine; L-Aspartate; Glutathione; Sulfate; L-Arginine; L-Glutamine; L-Serine; Copper; L-Ornithine; L-Phenylalanine; Urea; Nitrite; Sucrose; sn-Glycerol 3-phosphate; D-Fructose; Oligopeptide; Dipeptide; Choline; Glycerol; Biotin; D-Ribose; L-Leucine; Putrescine; L-Histidine; myo-Inositol; N-Acetyl-D-glucosamine; L-Proline; L-Amino acid; D-Mannose; Cobalt ion; D-Xylose; L-Valine; Cellobiose; L-Threonine; Maltose; Adenosine; Lactose; Nitrate; Taurine; Riboflavin; L-Arabinose; HCO3-; Nickel; Inosine; Uridine; Spermidine; Thiosulfate; Deoxyguanosine; D-Galacturonate; Lipopolysaccharide; Thiamine; Xylitol; Guanosine; Mannitol; L-Isoleucine; 5-Aminolevulinate; Pectate; Cytidine; Carnitine; L-Cystine; Raffinose; Erythritol; Deoxyuridine; Deoxyadenosine; Betaine; D-Sorbitol; D-Methionine; Phospholipid; Deoxycytidine; Choline sulfate; Cyclomaltodextrin; alpha,alpha-Trehalose; Orthophosphoric monoester; Hydroxyproline; Inositol 1-phosphate; 4-Trimethylammoniobutanoate; 4-Amino-5-hydroxymethyl-2-methylpyrimidine; Sodium cation; Cyanate; D-Allose; Phthalate; Xylobiose; Bacitracin; Chitobiose; Nopaline; D-Rhamnose; Xanthosine; Lipoprotein; Maltotriose; Maltodextrin; Oleandomycin; Isomaltotriose; Digalacturonate; 2-Aminoethylphosphonate; Galactose oligosaccharide; Methyl beta-D-galactoside; (E)-4-(Trimethylammonio)but-2-enoate; Octopine; Ciprofloxacin; Melibiose; Deoxyinosine; Vitamin B12; Fe(III)hydroxamate; Fe(III)dicitrate; Fe-enterobactin; Molybdate; Norfloxacin; Capsular polysaccharide; Lipo-oligosaccharide; Teichoic acid; Hemine; Sparfloxacin; Moxifloxacin; Polymyxin B; Colistin sulfate; Fe2+; Fe3+; Alkanesulfonate; Coelichelin; AI-2; Mannopine; Nickel(2+); N-Formyl-4-amino-5-aminomethyl-2-methylpyrimidine; alpha-1,5-L-Arabinobiose; alpha-1,5-L-Arabinotriose; alpha-1,5-L-Arabinotetraose; Aldotetraouronic acid; Tungstate; D-Galactofuranose; S-Methyl-L-cysteine; Maltotetraose
